Pathway: Biosynthesis of amino acids - Campylobacter sp. VBCF_01 NA2
KEGG pathway camv01230
Organism: Campylobacter sp. VBCF_01 NA2 (Prokaryotes > Bacteria > Campylobacterota > Campylobacter)
The steps and any description are KEGG's general ones. This genome's genes are matched to them by orthology.
Only part of this genome's gene assignments is listed here.
Class: Pathway map

This map presents a modular architecture of the biosynthesis pathways of twenty amino acids, which may be viewed as consisting of the core part and its extensions. The core part is the KEGG module for conversion of three-carbon compounds from glyceraldehyde-3P to pyruvate, together with the pathways around serine and glycine. This KEGG module is the most conserved one in the KEGG MODULE database and is found in almost all the completely sequenced genomes. The extensions are the pathways containing the reaction modules RM001, RM033, RM032, and RM002 for biosynthesis of branched-chain amino acids (left) and basic amino acids (bottom), and the pathways for biosynthesis of histidine and aromatic amino acids (top right). It is interesting to note that the so-called essential amino acids that cannot be synthesized in human and other organisms generally appear in these extensions. Furthermore, the bottom extension of basic amino acids appears to be most divergent containing multiple pathways for lysine biosynthesis and multiple gene sets for arginine biosynthesis.

Reactions:
(2S,4S)-4-Hydroxy-2,3,4,5-tetrahydrodipicolinate => 2,3,4,5-Tetrahydrodipicolinate. 2,3,4,5-Tetrahydrodipicolinate + NAD+ + H2O <=> (2S,4S)-4-Hydroxy-2,3,4,5-tetrahydrodipicolinate + NADH + H+ (R04198, EC 1.17.1.8). Catalysed by 4-hydroxy-tetrahydrodipicolinate reductase: dapB (PF027_07095).
(2S,4S)-4-Hydroxy-2,3,4,5-tetrahydrodipicolinate => 2,3,4,5-Tetrahydrodipicolinate. 2,3,4,5-Tetrahydrodipicolinate + NADP+ + H2O <=> (2S,4S)-4-Hydroxy-2,3,4,5-tetrahydrodipicolinate + NADPH + H+ (R04199, EC 1.17.1.8). Catalysed by 4-hydroxy-tetrahydrodipicolinate reductase: dapB.
2-Dehydro-3-deoxy-D-arabino-heptonate 7-phosphate => 3-Dehydroquinate. 2-Dehydro-3-deoxy-D-arabino-heptonate 7-phosphate <=> 3-Dehydroquinate + Orthophosphate (R03083, EC 4.2.3.4). Catalysed by 3-dehydroquinate synthase: aroB (PF027_02745).
Phosphoenolpyruvate => Pyruvate. ATP + Pyruvate <=> ADP + Phosphoenolpyruvate (R00200, EC 2.7.1.40). Catalysed by pyruvate kinase: pyk (PF027_03995).
L-Threonine => 2-Oxobutanoate. L-Threonine <=> 2-Oxobutanoate + Ammonia (R00996, EC 4.3.1.19). Catalysed by threonine dehydratase: ilvA (PF027_02375).
L-Methionine => S-Adenosyl-L-methionine. Orthophosphate + Diphosphate + S-Adenosyl-L-methionine <=> ATP + L-Methionine + H2O (R00177, EC 2.5.1.6). Catalysed by S-adenosylmethionine synthetase: metK (PF027_04005).
Phenylpyruvate => L-Phenylalanine. L-Phenylalanine + 2-Oxoglutarate <=> Phenylpyruvate + L-Glutamate (R00694, EC 2.6.1.9). Catalysed by histidinol-phosphate aminotransferase: hisC (PF027_06465).
3-(4-Hydroxyphenyl)pyruvate => L-Tyrosine. L-Tyrosine + 2-Oxoglutarate <=> 3-(4-Hydroxyphenyl)pyruvate + L-Glutamate (R00734, EC 2.6.1.9). Catalysed by histidinol-phosphate aminotransferase: hisC.
3-(Imidazol-4-yl)-2-oxopropyl phosphate => L-Histidinol phosphate. L-Histidinol phosphate + 2-Oxoglutarate <=> 3-(Imidazol-4-yl)-2-oxopropyl phosphate + L-Glutamate (R03243, EC 2.6.1.9). Catalysed by histidinol-phosphate aminotransferase: hisC.
L-Serine => Pyruvate. L-Serine <=> Pyruvate + Ammonia (R00220, EC 4.3.1.19). Catalysed by threonine dehydratase: ilvA.

Modules complete in this genome:
Isoleucine biosynthesis, threonine => 2-oxobutanoate => isoleucine (M00570)
